One subsystem of KBase model GCF_000018325.1, a genome-scale metabolic model of Alkaliphilus oremlandii OhILAs: 5 reactions and 6 genes.
The model file names no subsystems; reactions are grouped by the subsystem or pathway that their identifiers have in BiGG, VMH, KEGG or MetaCyc, so a group may be only a fragment of its pathway.

reaction | equation | compartment | EC | gene rule | PMID
L-histidine ammonia-lyase (urocanate-forming) | L-Histidine <=> NH3 + Urocanate | cytosol | 4.3.1.3 | CLOS_RS06130 | -
4,5-Dihydro-4-oxo-5-imidazolepropanoate hydro-lyase | H+ + 4-Imidazolone-5-propanoate <=> H2O + Urocanate | cytosol | 4.2.1.49 | CLOS_RS03040 | -
4-imidazolone-5-propanoate amidohydrolase | H2O + H+ + 4-Imidazolone-5-propanoate <=> N-Formimino-L-glutamate | cytosol | 3.5.2.7 | CLOS_RS06135 | -
5-Formiminotetrahydrofolate:L-glutamate N-formiminotransferase | L-Glutamate + 5-Formiminotetrahydrofolate <=> Tetrahydrofolate + N-Formimino-L-glutamate | cytosol | 2.1.2.5 | CLOS_RS03045 and CLOS_RS01890 | -
Imidazole acetaldehyde:NAD+ oxidoreductase | H2O + NAD + Imidazole acetaldehyde => NADH + 2 H+ + 4-Imidazoleacetate | cytosol | 1.2.1.3 | CLOS_RS03275 | -

Genes: CLOS_RS06130, CLOS_RS06135, CLOS_RS03275, CLOS_RS03040, CLOS_RS03045, CLOS_RS01890

Subsystem: Histidine metabolism